Benzoate degradation in Streptomyces leeuwenhoekii
Subsystem of KBase model GCF_001013905.1, a genome-scale metabolic model of Streptomyces leeuwenhoekii. It holds 6 reactions and 11 genes.
The model file names no subsystems; reactions are grouped by the subsystem or pathway that their identifiers have in BiGG, VMH, KEGG or MetaCyc, so a group may be only a fragment of its pathway.

1. (S)-3-Hydroxybutanoyl-CoA:NADP+ oxidoreductase, EC 1.1.1.157
   NADP + (S)-3-Hydroxybutyryl-CoA <-> NADPH + H+ + Acetoacetyl-CoA  (cytosol)
   Genes: ABM27_RS28800 and ABM27_RS07640 and ABM27_RS32500 and ABM27_RS12510

2. Protocatechuate:oxygen 3,4-oxidoreductase (decyclizing), EC 1.13.11.3
   O2 + Protocatechuate -> 2 H+ + 3-Carboxy-cis,cis-muconate  (cytosol)
   Genes: ABM27_RS06805 or ABM27_RS06800

3. 2-Carboxy-2,5-dihydro-5-oxofuran-2-acetate lyase (decyclizing), EC 5.5.1.2
   4-Carboxymuconolactone <-> H+ + 3-Carboxy-cis,cis-muconate  (cytosol)
   Genes: ABM27_RS06810

4. 4-Carboxymuconolactone carboxy-lyase, EC 4.1.1.44
   H+ + 4-Carboxymuconolactone -> CO2 + 3-oxoadipate-enol-lactone  (cytosol)
   Genes: ABM27_RS06815

5. 4-Carboxymethylbut-3-en-4-olide enol-lactonohydrolase, EC 3.1.1.24
   H2O + 3-oxoadipate-enol-lactone -> H+ + 3-Oxoadipate  (cytosol)
   Genes: ABM27_RS05810 and ABM27_RS06815 and ABM27_RS08010

6. 4-oxalocrotonate tautomerase, EC 5.3.2.-, 5.3.2.6
   2-Hydroxymuconate -> 4-Oxalocrotonate  (cytosol)
   Genes: ABM27_RS23620